Citric acid cycle in Latilactobacillus curvatus
Subsystem of Latilactobacillus_curvatus_ELA204098_testmultiplegenomes (TheMEMOLab/SalmonMicrobialGenomeAtlas_SMGA), a genome-scale metabolic model of Latilactobacillus curvatus. It holds 4 reactions and 4 genes.

1. Citrate Lyase, EC 4.1.3.6
   Citrate => Acetate + Oxaloacetate  (cytosol)
   Genes: Latilactobacillus_curvatus_ELA204098__testmultiplegenomes.RAST.CDS.496 or Latilactobacillus_curvatus_ELA204098__testmultiplegenomes.RAST.CDS.497 or Latilactobacillus_curvatus_ELA204098__testmultiplegenomes.RAST.CDS.495

2. fumarate reductase, EC 1.3.99.1
   2-Demethylmenaquinol 8 + Fumarate => 2-Demethylmenaquinone 8 + Succinate  (cytosol)

3. fumarate reductase
   Fumarate + Ubiquinol-8 => Ubiquinone-8 + Succinate  (cytosol)

4. malic enzyme (NAD), EC 1.1.1.38, 1.1.1.39
   L-malate + NAD+ => CO2 + NADH + Pyruvate  (cytosol)
   Genes: Latilactobacillus_curvatus_ELA204098__testmultiplegenomes.RAST.CDS.1590